One subsystem of Gut microbiome atlas model msp_0182, a genome-scale metabolic model of Firmicutes bacterium CAG:424 (metagenomic species pangenome msp_0182): 13 reactions.
The model file names no subsystems; reactions are grouped by the subsystem or pathway that their identifiers have in BiGG, VMH, KEGG or MetaCyc, so a group may be only a fragment of its pathway.

1. rxn00735, EC 1.1.1.85
   NADH + CO2 + 2-Oxobutyrate ⇌ NAD + D-erythro-3-Methylmalate  (cytosol)

2. rxn02751
   H2O + Citraconate ⇌ D-erythro-3-Methylmalate  (cytosol)

3. L-Valine:pyruvate aminotransferase, EC 2.6.1.66
   Pyruvate + L-Valine ⇌ L-Alanine + 3-Methyl-2-oxobutanoate  (cytosol)

4. 3-Carboxy-3-hydroxy-4-methylpentanoate 3-methyl-2-oxobutanoate-lyase, EC 2.3.3.13, 4.1.3.12
   H2O + Acetyl-CoA + 3-Methyl-2-oxobutanoate → CoA + H+ + 2-Isopropylmalate  (cytosol)

5. 2-Isopropylmalate hydro-lyase, EC 4.2.1.33
   2-Isopropylmalate ⇌ H2O + 2-Isopropylmaleate  (cytosol)

6. 3-Isopropylmalate hydro-lyase, EC 4.2.1.33
   3-Isopropylmalate ⇌ H2O + 2-Isopropylmaleate  (cytosol)

7. (R)-2-Methylmalate hydro-lyase, EC 4.2.1.35
   D-Citramalate ⇌ H2O + Citraconate  (cytosol)

8. 3-Isopropylmalate:NAD+ oxidoreductase, EC 1.1.1.85
   NAD + 3-Isopropylmalate ⇌ NADH + H+ + 2-isopropyl-3-oxosuccinate  (cytosol)

9. (R)-2,3-Dihydroxy-3-methylbutanoate:NADP+ oxidoreductase, EC 1.1.1.86
   NADPH + H+ + 2-Oxo-3-hydroxyisovalerate → NADP + 2,3-Dihydroxy-isovalerate  (cytosol)

10. 2-aceto-2-hydroxybutanoate synthase, EC 4.1.3.18
   Pyruvate + H+ + 2-Oxobutyrate → CO2 + 2-Aceto-2-hydroxybutanoate  (cytosol)

11. (S)-2-Aceto-2-hydroxybutanoate:NADP+ oxidoreductase (isomerizing), EC 1.1.1.86, 5.4.99.3
   2-Aceto-2-hydroxybutanoate ⇌ (R)-3-Hydroxy-3-methyl-2-oxopentanoate  (cytosol)

12. (R)-2,3-Dihydroxy-3-methylpentanoate:NADP+ oxidoreductase, EC 1.1.1.86
   NADPH + H+ + (R)-3-Hydroxy-3-methyl-2-oxopentanoate → NADP + 2,3-Dihydroxy-3-methylvalerate  (cytosol)

13. (R)-2,3-Dihydroxy-3-methylpentanoate hydro-lyase, EC 4.2.1.9
   2,3-Dihydroxy-3-methylvalerate → H2O + 3MOP  (cytosol)

Subsystem: Valine, leucine and isoleucine biosynthesis